beta-Lactam resistance - Clostridium acetobutylicum DSM 1731
KEGG pathway cae01501
Organism: Clostridium acetobutylicum DSM 1731 (Prokaryotes > Bacteria > Clostridia > Clostridium)
Derived from the reference map by orthology, which does not show that the pathway is active here.
Class: Human Diseases > Drug resistance: antimicrobial

The beta-lactam antibiotics are the most widely used group of antibiotics, which exert their effect by interfering with the structural crosslinking of peptidoglycans in bacterial cell walls. Over the past decades, a rapid increase in the number of beta-lactam-resistant clinical isolates is observed. Bacterial resistance to beta-lactam antibiotics can be achieved by any of the following strategies: producing inactivating enzymes called beta-lactamases, altering the beta-lactam targets of penicillin-binding proteins (PBPs), reducing transport of beta-lactams into the periplasmic space via changes in porins, and using the mechanisms for exclusion of beta-lactams by way of efflux pumps. Resistance may result from intrinsic properties of organisms, through gene mutations, and through plasmid- and transposon-specified genes.

Interactions and regulation (reference wiring, genes placed by orthology):
beta-Lactam antibiotics inhibits SMB_G2335 [mrcA] and mrdA/pbpA.
beta-Lactam antibiotics indirectly activates dppE group (dppE, oppA, oppB, dppC, oppC, oppD, ykfD, appF, SMB_G3681 [oppA], SMB_G3684 [oppC], SMB_G3682 [oppF]).
beta-Lactam antibiotics activates SMB_G3475 [blaR1].
SMB_G3475 [blaR1] inhibits blaI.
dppE group indirectly activates SMB_G0187 [nagZ].
SMB_G0187 [nagZ] indirectly inhibits blaI.

Genes:
SMB_G0187: beta-glucosidase-like protein [K01207; EC 3.2.1.52]
dppE (SMB_G2702): peptide ABC-type transporter periplasmic-binding component [K15580]
oppA (SMB_G3673): oligopeptide ABC transporter, periplasmic substrate-binding component [K15580]
oppA (SMB_G3675): oligopeptide ABC transporter, periplasmic substrate-binding component [K15580]
SMB_G3681: Oligopeptide ABC transporter, periplasmic [K15580]
oppB (SMB_G3672): oligopeptide ABC transporter, permease component [K15581]
oppB (SMB_G3679): oligopeptide ABC transporter, permease component [K15581]
oppB (SMB_G3685): oligopeptide ABC transporter, permease component [K15581]
dppC (SMB_G3671): oligopeptide ABC transporter, permease component [K15582]
oppC (SMB_G3678): oligopeptide ABC transporter, permease component [K15582]
SMB_G3684: oligopeptide ABC transporter, permease component [K15582]
oppD (SMB_G3670): oligopeptide ABC transporter, ATPase component [K15583]
oppD (SMB_G3677): oligopeptide ABC transporter, ATPase component [K15583]
oppD (SMB_G3683): oligopeptide ABC transporter, ATPase component [K15583]
ykfD (SMB_G3669): oligopeptide ABC transporter, ATPase component [K10823]
appF (SMB_G3676): oligopeptide ABC transporter, ATPase component [K10823]
SMB_G3682: oligopeptide ABC transporter, ATPase component [K10823]
SMB_G3475: Zn-dependent protease [K02172]
blaI (SMB_G3476): BlaI/MecI subfamily transcriptional regulator [K02171]
rtcB (SMB_G3420): hypothetical protein [K18148]
SMB_G2335: membrane carboxypeptidase mrcB [K05366; EC 2.4.99.28, 3.4.16.4]
mrdA (SMB_G1266): penicillin-binding protein 2 [K05515; EC 3.4.16.4]
pbpA (SMB_G1267): penicillin-binding protein 2 [K05515; EC 3.4.16.4]
mrdA (SMB_G1268): penicillin-binding protein 2 [K05515; EC 3.4.16.4]
